One subsystem of AGORA2 Bacillus cereus BDRD Cer4, a genome-scale metabolic model of Bacillus cereus BDRD Cer4, version 2.01: 9 reactions and 14 genes.

- L-cysteinylglycine + H2O -> L-cysteine + Glycine in the cytosol. Alanyl Aminopeptidase (Cys-Gly) (EC 3.4.11.1, 3.4.11.2, 3.4.11.23, 3.4.13.-, 3.4.13.18), encoded by (WP_000022488.1 or BCERE0015_RS07595 or BCERE0015_RS26045 or BCERE0015_RS00450) or BCERE0015_RS23905 or (BCERE0015_RS18190 or BCERE0015_RS19750) or BCERE0015_RS12115.
- ATP + L-cysteine + L-glutamate -> ADP + gamma-L-Glutamyl-L-cysteine + H+ + phosphate in the cytosol. Gamma-Glutamylcysteine Synthetase (EC 6.3.2.2), no gene assigned.
- ATP + gamma-L-Glutamyl-L-cysteine + Glycine -> ADP + Reduced glutathione + H+ + phosphate in the cytosol. Glutathione Synthetase (EC 6.3.2.3), no gene assigned.
- CoA + Reduced glutathione + NADP+ <-> CoA-glutathione + NADPH in the cytosol. glutathione:NADP+ oxidoreductase (CoA-acylating), encoded by BCERE0015_RS03695.
- 15(S)-HPETE(1-) + 2 Reduced glutathione <-> Oxidized glutathione + H2O + (15S)-15-Hydroxy-5,8,11-cis-13-trans-eicosatetraenoate in the cytosol. Glutathione: 15-HPETE oxidoreductase, encoded by WP_000219440.1.
- 2 Reduced glutathione + Hydrogen peroxide -> Oxidized glutathione + 2 H2O in the cytosol. Glutathione Peroxidase (EC 1.11.1.9), encoded by WP_000219440.1 or WP_000219440.1.
- 5-oxoprolinate + ATP + 2 H2O -> ADP + L-glutamate + H+ + phosphate in the cytosol. 5-Oxoproline Amidohydrolase (ATP-Hydrolysing) (Ir) (EC 3.5.2.9), encoded by WP_001209831.1 or BCERE0015_RS26110.
- L-cysteinylglycine + L-glutamate -> Reduced glutathione + H2O in the cytosol. Gamma-glutamyltransferase (EC 2.3.2.2), no gene assigned.
- N1,N8-Bis(glutathionyl)spermidine + Hydroperoxide <-> H2O + ROH + Trypanothione disulfide in the cytosol. trypanothione:hydroperoxide oxidoreductase, encoded by WP_000924420.1 or WP_000633710.1.

Genes: WP_000022488.1, BCERE0015_RS07595, BCERE0015_RS26045, BCERE0015_RS00450, BCERE0015_RS23905, BCERE0015_RS18190, BCERE0015_RS19750, BCERE0015_RS12115, BCERE0015_RS03695, WP_000219440.1, WP_001209831.1, BCERE0015_RS26110, WP_000924420.1, WP_000633710.1

Subsystem: Glutathione metabolism